One subsystem of KBase model GCF_000284375.1, a genome-scale metabolic model of Bradyrhizobium japonicum USDA 6: 99 reactions and 17 genes.
The model file names no subsystems; reactions are grouped by the subsystem or pathway that their identifiers have in BiGG, VMH, KEGG or MetaCyc, so a group may be only a fragment of its pathway.

- H2O + 1-Acyl-sn-glycero-3-phosphoethanolamine hexadec-9-enoyl <-> H+ + Glycerophosphoethanolamine + hexadecenoate in the cytosol. Lysophospholipase L1 (2-acylglycerophosphoethanolamine, n-C16:1) (periplasm) (EC 3.1.1.5), encoded by BJ6T_RS10745 and BJ6T_RS08720.
- H2O + 2-Acyl-sn-glycero-3-phosphoethanolamine dodecanoyl <-> H+ + Glycerophosphoethanolamine + ddca in the cytosol. Lysophospholipase L2 (2-acylglycerophosphoethanolamine, n-C12:0) (EC 3.1.1.5), encoded by BJ6T_RS10745 and BJ6T_RS08720.
- H2O + L-2-Lysophosphatidylethanolamine <-> H+ + Glycerophosphoethanolamine + octadecenoate in the cytosol. Lysophospholipase L1 (2-acylglycerophosphoethanolamine, n-C18:1) (periplasm) (EC 3.1.1.5), encoded by BJ6T_RS10745 and BJ6T_RS08720.
- H2O + 2-Acyl-sn-glycero-3-phosphoethanolamine (n-C16:0) <-> H+ + Palmitate + Glycerophosphoethanolamine in the cytosol. Lysophospholipase L2 (2-acylglycerophosphoethanolamine, n-C16:0) (EC 3.1.1.5), encoded by BJ6T_RS10745 and BJ6T_RS08720.
- H2O + 1-hexadecanoyl-sn-glycerol 3-phosphate <-> 2 H+ + Glycerol-3-phosphate + Palmitate in the cytosol. Lysophospholipase L1 (2-acylglycerophosphotidate, n-C16:0) (periplasm) (EC 3.1.1.5), encoded by BJ6T_RS10745 and BJ6T_RS08720.
- H2O + 2-dodecanoyl-sn-glycerol 3-phosphate <-> 2 H+ + Glycerol-3-phosphate + ddca in the cytosol. Lysophospholipase L2 (2-acylglycerophosphotidate, n-C12:0) (EC 3.1.1.5), encoded by BJ6T_RS10745 and BJ6T_RS08720.
- H2O + 1-dodecanoyl-sn-glycerol 3-phosphate <-> H+ + Glycerol-3-phosphate + ddca in the cytosol. Lysophospholipase L1 (2-acylglycerophosphotidate, n-C12:0) (periplasm) (EC 3.1.1.5), encoded by BJ6T_RS10745 and BJ6T_RS08720.
- H2O + 2-octadec-11-enoyl-sn-glycerol 3-phosphate <-> 2 H+ + Glycerol-3-phosphate + octadecenoate in the cytosol. Lysophospholipase L2 (2-acylglycerophosphotidate, n-C18:1) (EC 3.1.1.5), encoded by BJ6T_RS10745 and BJ6T_RS08720.
- H2O + 1-octadec-11-enoyl-sn-glycerol 3-phosphate <-> 2 H+ + Glycerol-3-phosphate + octadecenoate in the cytosol. Lysophospholipase L1 (2-acylglycerophosphotidate, n-C18:1) (periplasm) (EC 3.1.1.5), encoded by BJ6T_RS10745 and BJ6T_RS08720.
- NADP + Glycerol-3-phosphate <-> NADPH + H+ + Glycerone-phosphate in the cytosol. sn-Glycerol-3-phosphate:NADP+ 2-oxidoreductase (EC 1.1.1.94), encoded by BJ6T_RS02605.
- NAD + Glycerol-3-phosphate <-> NADH + H+ + Glycerone-phosphate in the cytosol. sn-Glycerol-3-phosphate:NAD+ 2-oxidoreductase (EC 1.1.1.8, 1.1.1.94), encoded by BJ6T_RS02605.
- FAD + H+ + Glycerol-3-phosphate <-> Glycerone-phosphate + FADH2 in the cytosol. sn-Glycerol-3-phosphate:(acceptor) 2-oxidoreductase (EC 1.1.5.3, 1.1.99.5), encoded by BJ6T_RS35635.
- H+ + Glycerol-3-phosphate + Octadecanoyl-ACP -> ACP + 1-octadecanoyl-sn-glycerol 3-phosphate in the cytosol. glycerol-3-phosphate acyltransferase (C18:0) (EC 2.3.1.15), encoded by BJ6T_RS22545 and BJ6T_RS22195.
- H2O + 1-octadecanoyl-sn-glycerol 3-phosphate <-> H+ + Glycerol-3-phosphate + ocdca in the cytosol. Lysophospholipase L1 (2-acylglycerophosphotidate, n-C18:0) (periplasm) (EC 3.1.1.5), encoded by BJ6T_RS10745 and BJ6T_RS08720.
- Glycerol-3-phosphate + CDP-1,2-dihexadecanoylglycerol <-> CMP + Phosphatidylglycerophosphate dihexadecanoyl in the cytosol. Phosphatidylglycerol synthase (n-C16:0) (EC 2.7.8.5), encoded by BJ6T_RS27320 and BJ6T_RS08880.
- H2O + Phosphatidylglycerophosphate dihexadecanoyl -> Phosphate + H+ + Phosphatidylglycerol dihexadecanoyl in the cytosol. phosphatidylglycerol phosphate phosphatase (n-C16:0) (EC 3.1.3.27), encoded by BJ6T_RS25705.
- Glycerol-3-phosphate + CDP-1,2-dioctadec-11-enoylglycerol <-> CMP + Phosphatidylglycerophosphate dioctadec-11-enoyl in the cytosol. Phosphatidylglycerol synthase (n-C18:1) (EC 2.7.8.5), encoded by BJ6T_RS27320 and BJ6T_RS08880.
- H2O + Phosphatidylglycerophosphate dioctadec-11-enoyl -> Phosphate + H+ + Phosphatidylglycerol dioctadec-11-enoyl in the cytosol. phosphatidylglycerol phosphate phosphatase (n-C18:1) (EC 3.1.3.27), encoded by BJ6T_RS25705.
- H2O + 2-octadecanoyl-sn-glycerol 3-phosphate <-> 2 H+ + Glycerol-3-phosphate + ocdca in the cytosol. Lysophospholipase L2 (2-acylglycerophosphotidate, n-C18:0) (EC 3.1.1.5), encoded by BJ6T_RS10745 and BJ6T_RS08720.
- H2O + 2-hexadec-9-enoyl-sn-glycerol 3-phosphate <-> 2 H+ + Glycerol-3-phosphate + hexadecenoate in the cytosol. Lysophospholipase L2 (2-acylglycerophosphotidate, n-C16:1) (EC 3.1.1.5), encoded by BJ6T_RS10745 and BJ6T_RS08720.
- Glycerol-3-phosphate + Dodecanoyl-ACP -> ACP + 1-dodecanoyl-sn-glycerol 3-phosphate in the cytosol. glycerol-3-phosphate acyltransferase (C12:0) (EC 2.3.1.15), encoded by BJ6T_RS22545 and BJ6T_RS22195.
- Glycerol-3-phosphate + CDP-1,2-dioctadecanoylglycerol <-> CMP + Phosphatidylglycerophosphate dioctadecanoyl in the cytosol. Phosphatidylglycerol synthase (n-C18:0) (EC 2.7.8.5), encoded by BJ6T_RS27320 and BJ6T_RS08880.
- H2O + Phosphatidylglycerophosphate dioctadecanoyl -> Phosphate + H+ + Phosphatidylglycerol dioctadecanoyl in the cytosol. phosphatidylglycerol phosphate phosphatase (n-C18:0) (EC 3.1.3.27), encoded by BJ6T_RS25705.
- H2O + 2-hexadecanoyl-sn-glycerol 3-phosphate <-> 2 H+ + Glycerol-3-phosphate + Palmitate in the cytosol. Lysophospholipase L2 (2-acylglycerophosphotidate, n-C16:0) (EC 3.1.1.5), encoded by BJ6T_RS10745 and BJ6T_RS08720.
- Glycerol-3-phosphate + Myristoyl-ACP -> ACP + 1-tetradecanoyl-sn-glycerol 3-phosphate in the cytosol. glycerol-3-phosphate acyltransferase (C14:0) (EC 2.3.1.15), encoded by BJ6T_RS22545 and BJ6T_RS22195.
- H2O + 1-tetradecanoyl-sn-glycerol 3-phosphate <-> H+ + Glycerol-3-phosphate + Myristic acid in the cytosol. Lysophospholipase L1 (2-acylglycerophosphotidate, n-C14:0) (periplasm) (EC 3.1.1.5), encoded by BJ6T_RS10745 and BJ6T_RS08720.
- 2 H+ + Glycerol-3-phosphate + Octadecenoyl-ACP -> ACP + 1-octadec-11-enoyl-sn-glycerol 3-phosphate in the cytosol. glycerol-3-phosphate acyltransferase (C18:1) (EC 2.3.1.15), encoded by BJ6T_RS22545 and BJ6T_RS22195.
- Glycerol-3-phosphate + CDP-1,2-ditetradec-7-enoylglycerol <-> CMP + Phosphatidylglycerophosphate ditetradec-7-enoyl in the cytosol. Phosphatidylglycerol synthase (n-C14:1) (EC 2.7.8.5), encoded by BJ6T_RS27320 and BJ6T_RS08880.
- H2O + Phosphatidylglycerophosphate ditetradec-7-enoyl -> Phosphate + H+ + Phosphatidylglycerol ditetradec-7-enoyl in the cytosol. phosphatidylglycerol phosphate phosphatase (n-C14:1) (EC 3.1.3.27), encoded by BJ6T_RS25705.
- H2O + 2-tetradecanoyl-sn-glycerol 3-phosphate <-> 2 H+ + Glycerol-3-phosphate + Myristic acid in the cytosol. Lysophospholipase L2 (2-acylglycerophosphotidate, n-C14:0) (EC 3.1.1.5), encoded by BJ6T_RS10745 and BJ6T_RS08720.
- 2 H+ + Glycerol-3-phosphate + Tetradecenoyl-ACP -> ACP + 1-tetradec-7-enoyl-sn-glycerol 3-phosphate in the cytosol. glycerol-3-phosphate acyltransferase (C14:1) (EC 2.3.1.15), encoded by BJ6T_RS22545 and BJ6T_RS22195.
- H2O + 1-tetradec-7-enoyl-sn-glycerol 3-phosphate -> 2 H+ + Glycerol-3-phosphate + tetradecenoate in the cytosol. Lysophospholipase L1 (2-acylglycerophosphotidate, n-C14:1) (periplasm) (EC 3.1.1.5), encoded by BJ6T_RS10745 and BJ6T_RS08720.
- Glycerol-3-phosphate + CDP-1,2-ditetradecanoylglycerol <-> CMP + Phosphatidylglycerophosphate ditetradecanoyl in the cytosol. Phosphatidylglycerol synthase (n-C14:0) (EC 2.7.8.5), encoded by BJ6T_RS27320 and BJ6T_RS08880.
- H2O + Phosphatidylglycerophosphate ditetradecanoyl -> Phosphate + H+ + Phosphatidylglycerol ditetradecanoyl in the cytosol. phosphatidylglycerol phosphate phosphatase (n-C14:0) (EC 3.1.3.27), encoded by BJ6T_RS25705.
- 2 H+ + Glycerol-3-phosphate + Hexadecenoyl-ACP -> ACP + 1-hexadec-9-enoyl-sn-glycerol 3-phosphate in the cytosol. glycerol-3-phosphate acyltransferase (C16:1) (EC 2.3.1.15), encoded by BJ6T_RS22545 and BJ6T_RS22195.
- H2O + 1-hexadec-9-enoyl-sn-glycerol 3-phosphate <-> 2 H+ + Glycerol-3-phosphate + hexadecenoate in the cytosol. Lysophospholipase L1 (2-acylglycerophosphotidate, n-C16:1) (periplasm) (EC 3.1.1.5), encoded by BJ6T_RS10745 and BJ6T_RS08720.
- 2 H+ + Glycerol-3-phosphate + Palmitoyl-ACP -> ACP + 1-hexadecanoyl-sn-glycerol 3-phosphate in the cytosol. glycerol-3-phosphate acyltransferase (C16:0) (EC 2.3.1.15), encoded by BJ6T_RS22545 and BJ6T_RS22195.
- Glycerol-3-phosphate + CDP-1,2-didodecanoylglycerol <-> CMP + Phosphatidylglycerophosphate didodecanoyl in the cytosol. Phosphatidylglycerol synthase (n-C12:0) (EC 2.7.8.5), encoded by BJ6T_RS27320 and BJ6T_RS08880.
- H2O + Phosphatidylglycerophosphate didodecanoyl -> Phosphate + H+ + Phosphatidylglycerol didodecanoyl in the cytosol. phosphatidylglycerol phosphate phosphatase (n-C14:0) (EC 3.1.3.27), encoded by BJ6T_RS25705.
- Glycerol-3-phosphate + CDP-1,2-dihexadec-9-enoylglycerol <-> CMP + Phosphatidylglycerophosphate dihexadec-9-enoyl in the cytosol. Phosphatidylglycerol synthase (n-C16:1) (EC 2.7.8.5), encoded by BJ6T_RS27320 and BJ6T_RS08880.
- H2O + Phosphatidylglycerophosphate dihexadec-9-enoyl -> Phosphate + H+ + Phosphatidylglycerol dihexadec-9-enoyl in the cytosol. phosphatidylglycerol phosphate phosphatase (n-C16:1) (EC 3.1.3.27), encoded by BJ6T_RS25705.
- H2O + 1-Acyl-sn-glycero-3-phosphoglycerol hexadec-9-enoyl <-> H+ + Glycerophosphoglycerol + hexadecenoate in the cytosol. Lysophospholipase L1 (2-acylglycerophosphoglycerol, n-C16:1) (periplasm) (EC 3.1.1.5), encoded by BJ6T_RS10745 and BJ6T_RS08720.
- H2O + Glycerophosphoglycerol -> H+ + Glycerol-3-phosphate + Glycerol in the cytosol. Glycerophosphodiester phosphodiesterase (Glycerophosphoglycerol) (EC 3.1.4.46), encoded by BJ6T_RS13740 and BJ6T_RS23720.
- H2O + 2-Acyl-sn-glycero-3-phosphoglycerol dodecanoyl <-> H+ + ddca + Glycerophosphoglycerol in the cytosol. Lysophospholipase L2 (2-acylglycerophosphoglycerol, n-C12:0) (EC 3.1.1.5), encoded by BJ6T_RS10745 and BJ6T_RS08720.
- H2O + 1-Acyl-sn-glycero-3-phosphoethanolamine dodecanoyl <-> H+ + Glycerophosphoethanolamine + ddca in the cytosol. Lysophospholipase L1 (2-acylglycerophosphoethanolamine, n-C12:0) (periplasm) (EC 3.1.1.5), encoded by BJ6T_RS10745 and BJ6T_RS08720.
- H2O + 2-Acyl-sn-glycero-3-phosphoethanolamine octadec-11-enoyl <-> H+ + Glycerophosphoethanolamine + octadecenoate in the cytosol. Lysophospholipase L2 (2-acylglycerophosphoethanolamine, n-C18:1) (EC 3.1.1.5), encoded by BJ6T_RS10745 and BJ6T_RS08720.
- H2O + 2-Acyl-sn-glycero-3-phosphoethanolamine tetradecanoyl <-> H+ + Glycerophosphoethanolamine + Myristic acid in the cytosol. Lysophospholipase L2 (2-acylglycerophosphoethanolamine, n-C14:0) (EC 3.1.1.5), encoded by BJ6T_RS10745 and BJ6T_RS08720.
- H2O + 2-Acyl-sn-glycero-3-phosphoethanolamine (n-C18:0) <-> H+ + Glycerophosphoethanolamine + ocdca in the cytosol. Lysophospholipase L2 (2-acylglycerophosphoethanolamine, n-C18:0) (EC 3.1.1.5), encoded by BJ6T_RS10745 and BJ6T_RS08720.
- H2O + 1-Acyl-sn-glycero-3-phosphoethanolamine tetradecanoyl <-> H+ + Glycerophosphoethanolamine + Myristic acid in the cytosol. Lysophospholipase L1 (2-acylglycerophosphoethanolamine, n-C14:0) (periplasm) (EC 3.1.1.5), encoded by BJ6T_RS10745 and BJ6T_RS08720.
- H2O + Glycerophosphoethanolamine -> H+ + Glycerol-3-phosphate + Aminoethanol in the cytosol. sn-Glycero-3-phosphoethanolamine glycerophosphohydrolase (EC 3.1.4.2, 3.1.4.46), encoded by BJ6T_RS13740 and BJ6T_RS23720.
- Aminoethanol -> NH3 + Acetaldehyde in the cytosol. ethanolamine ammonia-lyase (acetaldehyde-forming) (EC 4.3.1.7), encoded by BJ6T_RS32595 or BJ6T_RS32585.
- H2O + 1-Acyl-sn-glycero-3-phosphoethanolamine hexadecanoyl <-> H+ + Palmitate + Glycerophosphoethanolamine in the cytosol. Lysophospholipase L1 (2-acylglycerophosphoethanolamine, n-C16:0) (periplasm) (EC 3.1.1.5), encoded by BJ6T_RS10745 and BJ6T_RS08720.
- H2O + 1-Acyl-sn-glycero-3-phosphoglycerol hexadecanoyl <-> H+ + Palmitate + Glycerophosphoglycerol in the cytosol. Lysophospholipase L1 (2-acylglycerophosphoglycerol, n-C16:0) (periplasm) (EC 3.1.1.5), encoded by BJ6T_RS10745 and BJ6T_RS08720.
- H2O + 2-Acyl-sn-glycero-3-phosphoglycerol hexadecanoyl <-> H+ + Palmitate + Glycerophosphoglycerol in the cytosol. Lysophospholipase L2 (2-acylglycerophosphoglycerol, n-C16:0) (EC 3.1.1.5), encoded by BJ6T_RS10745 and BJ6T_RS08720.
- H2O + 1-Acyl-sn-glycero-3-phosphoglycerol octadecanoyl <-> H+ + ocdca + Glycerophosphoglycerol in the cytosol. Lysophospholipase L1 (2-acylglycerophosphoglycerol, n-C18:0) (periplasm) (EC 3.1.1.5), encoded by BJ6T_RS10745 and BJ6T_RS08720.
- H2O + 2-Acyl-sn-glycero-3-phosphoglycerol octadecanoyl <-> H+ + ocdca + Glycerophosphoglycerol in the cytosol. Lysophospholipase L2 (2-acylglycerophosphoglycerol, n-C18:0) (EC 3.1.1.5), encoded by BJ6T_RS10745 and BJ6T_RS08720.
- H+ + ocdca + 2-octadecanoyl-sn-glycerol 3-phosphate -> H2O + 1,2-dioctadecanoyl-sn-glycerol 3-phosphate in the cytosol. Phospholipase A1 (phosphatidate, n-C18:0) (periplasm) (EC 3.1.1.32), no gene assigned.
- CTP + 1,2-dioctadecanoyl-sn-glycerol 3-phosphate <-> PPi + H+ + CDP-1,2-dioctadecanoylglycerol in the cytosol. CDP-diacylglycerol synthetase (n-C18:0) (EC 2.7.7.41), encoded by BJ6T_RS23360.
- L-Serine + CDP-1,2-dioctadecanoylglycerol -> CMP + 2 H+ + phosphatidylserine dioctadecanoyl in the cytosol. Phosphatidylserine syntase (n-C18:0) (EC 2.7.8.8), encoded by BJ6T_RS29130.
- 2 H+ + phosphatidylserine dioctadecanoyl <-> CO2 + phosphatidylethanolamine dioctadecanoyl in the cytosol. Phosphatidylserine decarboxylase (n-C18:0) (EC 4.1.1.65), encoded by BJ6T_RS29135.
- ATP + 1,2-Diacyl-sn-glycerol dioctadecanoyl <-> ADP + 1,2-dioctadecanoyl-sn-glycerol 3-phosphate in the cytosol. diacylglycerol kinase (n-C18:0) (EC 2.7.1.107), encoded by BJ6T_RS29215.
- H2O + 1-Acyl-sn-glycero-3-phosphoglycerol tetradec-7-enoyl <-> H+ + Glycerophosphoglycerol + tetradecenoate in the cytosol. Lysophospholipase L1 (2-acylglycerophosphoglycerol, n-C14:1) (periplasm) (EC 3.1.1.5), encoded by BJ6T_RS10745 and BJ6T_RS08720.
- H2O + 2-Acyl-sn-glycero-3-phosphoglycerol tetradecanoyl <-> H+ + Glycerophosphoglycerol + Myristic acid in the cytosol. Lysophospholipase L2 (2-acylglycerophosphoglycerol, n-C14:0) (EC 3.1.1.5), encoded by BJ6T_RS10745 and BJ6T_RS08720.
- H2O + 2-Acyl-sn-glycero-3-phosphoglycerol octadec-11-enoyl <-> H+ + Glycerophosphoglycerol + octadecenoate in the cytosol. Lysophospholipase L2 (2-acylglycerophosphoglycerol, n-C18:1) (EC 3.1.1.5), encoded by BJ6T_RS10745 and BJ6T_RS08720.
- H2O + 1-Acyl-sn-glycero-3-phosphoglycerol dodecanoyl <-> H+ + ddca + Glycerophosphoglycerol in the cytosol. Lysophospholipase L1 (2-acylglycerophosphoglycerol, n-C12:0) (periplasm) (EC 3.1.1.5), encoded by BJ6T_RS10745 and BJ6T_RS08720.
- H2O + 1-Acyl-sn-glycero-3-phosphoglycerol tetradecanoyl <-> H+ + Glycerophosphoglycerol + Myristic acid in the cytosol. Lysophospholipase L1 (2-acylglycerophosphoglycerol, n-C14:0) (periplasm) (EC 3.1.1.5), encoded by BJ6T_RS10745 and BJ6T_RS08720.
- H2O + 1-Acyl-sn-glycero-3-phosphoglycerol octadec-11-enoyl <-> H+ + Glycerophosphoglycerol + octadecenoate in the cytosol. Lysophospholipase L1 (2-acylglycerophosphoglycerol, n-C18:1) (periplasm) (EC 3.1.1.5), encoded by BJ6T_RS10745 and BJ6T_RS08720.
- H2O + 2-Acyl-sn-glycero-3-phosphoglycerol hexadec-9-enoyl <-> H+ + Glycerophosphoglycerol + hexadecenoate in the cytosol. Lysophospholipase L2 (2-acylglycerophosphoglycerol, n-C16:1) (EC 3.1.1.5), encoded by BJ6T_RS10745 and BJ6T_RS08720.
- H2O + 2-Acyl-sn-glycero-3-phosphoethanolamine hexadec-9-enoyl <-> H+ + Glycerophosphoethanolamine + hexadecenoate in the cytosol. Lysophospholipase L2 (2-acylglycerophosphoethanolamine, n-C16:1) (EC 3.1.1.5), encoded by BJ6T_RS10745 and BJ6T_RS08720.
- H2O + 1-Acyl-sn-glycero-3-phosphoethanolamine tetradec-7-enoyl <-> H+ + Glycerophosphoethanolamine + tetradecenoate in the cytosol. Lysophospholipase L1 (2-acylglycerophosphoethanolamine, n-C14:1) (periplasm) (EC 3.1.1.5), encoded by BJ6T_RS10745 and BJ6T_RS08720.
- ATP + 1,2-Diacyl-sn-glycerol ditetradec-7-enoyl <-> ADP + 1,2-ditetradec-7-enoyl-sn-glycerol 3-phosphate in the cytosol. diacylglycerol kinase (n-C14:1) (EC 2.7.1.107), encoded by BJ6T_RS29215.
- CTP + 1,2-ditetradec-7-enoyl-sn-glycerol 3-phosphate <-> PPi + H+ + CDP-1,2-ditetradec-7-enoylglycerol in the cytosol. CDP-diacylglycerol synthetase (n-C14:1) (EC 2.7.7.41), encoded by BJ6T_RS23360.
- L-Serine + CDP-1,2-ditetradec-7-enoylglycerol -> CMP + 2 H+ + phosphatidylserine ditetradec-7-enoyl in the cytosol. Phosphatidylserine syntase (n-C14:1) (EC 2.7.8.8), encoded by BJ6T_RS29130.
- 2 H+ + phosphatidylserine ditetradec-7-enoyl <-> CO2 + phosphatidylethanolamine ditetradec-7-enoyl in the cytosol. Phosphatidylserine decarboxylase (n-C14:1) (EC 4.1.1.65), encoded by BJ6T_RS29135.
- H2O + Glycerophosphocholine -> H+ + Glycerol-3-phosphate + Choline in the cytosol. sn-Glycero-3-phosphocholine glycerophosphohydrolase (EC 3.1.4.2, 3.1.4.46), encoded by BJ6T_RS23720 and BJ6T_RS13740.
- ATP + 1,2-Diacyl-sn-glycerol dioctadec-11-enoyl <-> ADP + 1,2-dioctadec-11-enoyl-sn-glycerol 3-phosphate in the cytosol. diacylglycerol kinase (n-C18:1) (EC 2.7.1.107), encoded by BJ6T_RS29215.
- CTP + 1,2-dioctadec-11-enoyl-sn-glycerol 3-phosphate <-> PPi + H+ + CDP-1,2-dioctadec-11-enoylglycerol in the cytosol. CDP-diacylglycerol synthetase (n-C18:1) (EC 2.7.7.41), encoded by BJ6T_RS23360.
- L-Serine + CDP-1,2-dioctadec-11-enoylglycerol -> CMP + 2 H+ + phosphatidylserine dioctadec-11-enoyl in the cytosol. Phosphatidylserine syntase (n-C18:1) (EC 2.7.8.8), encoded by BJ6T_RS29130.
- 2 H+ + phosphatidylserine dioctadec-11-enoyl <-> CO2 + phosphatidylethanolamine dioctadec-11-enoyl in the cytosol. Phosphatidylserine decarboxylase (n-C18:1) (EC 4.1.1.65), encoded by BJ6T_RS29135.
- ATP + 1,2-Diacyl-sn-glycerol dihexadecanoyl <-> ADP + 1,2-dihexadecanoyl-sn-glycerol 3-phosphate in the cytosol. diacylglycerol kinase (n-C16:0) (EC 2.7.1.107), encoded by BJ6T_RS29215.
- CTP + 1,2-dihexadecanoyl-sn-glycerol 3-phosphate <-> PPi + H+ + CDP-1,2-dihexadecanoylglycerol in the cytosol. CDP-diacylglycerol synthetase (n-C16:0) (EC 2.7.7.41), encoded by BJ6T_RS23360.
- L-Serine + CDP-1,2-dihexadecanoylglycerol -> CMP + 2 H+ + phosphatidylserine dihexadecanoyl in the cytosol. Phosphatidylserine syntase (n-C16:0) (EC 2.7.8.8), encoded by BJ6T_RS29130.
- 2 H+ + phosphatidylserine dihexadecanoyl <-> CO2 + phosphatidylethanolamine dihexadecanoyl in the cytosol. Phosphatidylserine decarboxylase (n-C16:0) (EC 4.1.1.65), encoded by BJ6T_RS29135.
- H2O + 2-Acyl-sn-glycero-3-phosphoglycerol tetradec-7-enoyl -> H+ + Glycerophosphoglycerol + tetradecenoate in the cytosol. Lysophospholipase L2 (2-acylglycerophosphoglycerol, n-C14:1) (EC 3.1.1.5), encoded by BJ6T_RS10745 and BJ6T_RS08720.
- H2O + 2-Acyl-sn-glycero-3-phosphoethanolamine tetradec-7-enoyl -> H+ + Glycerophosphoethanolamine + tetradecenoate in the cytosol. Lysophospholipase L2 (2-acylglycerophosphoethanolamine, n-C14:1) (EC 3.1.1.5), encoded by BJ6T_RS10745 and BJ6T_RS08720.
- H2O + H+ + L-2-Lysophosphatidylethanolamine -> Glycerophosphoethanolamine + ocdca in the cytosol. Lysophospholipase L1 (2-acylglycerophosphoethanolamine, n-C18:0) (periplasm) (EC 3.1.1.5), encoded by BJ6T_RS10745 and BJ6T_RS08720.
- H2O + 2-tetradec-7-enoyl-sn-glycerol 3-phosphate -> 2 H+ + Glycerol-3-phosphate + tetradecenoate in the cytosol. Lysophospholipase L2 (2-acylglycerophosphotidate, n-C14:1) (EC 3.1.1.5), encoded by BJ6T_RS10745 and BJ6T_RS08720.
- ATP + 1,2-Diacyl-sn-glycerol didodecanoyl <-> ADP + 1,2-didodecanoyl-sn-glycerol 3-phosphate in the cytosol. diacylglycerol kinase (n-C12:0) (EC 2.7.1.107), encoded by BJ6T_RS29215.
- CTP + 1,2-didodecanoyl-sn-glycerol 3-phosphate <-> PPi + H+ + CDP-1,2-didodecanoylglycerol in the cytosol. CDP-diacylglycerol synthetase (n-C12:0) (EC 2.7.7.41), encoded by BJ6T_RS23360.
- L-Serine + CDP-1,2-didodecanoylglycerol -> CMP + 2 H+ + phosphatidylserine didodecanoyl in the cytosol. Phosphatidylserine syntase (n-C12:0) (EC 2.7.8.8), encoded by BJ6T_RS29130.
- 2 H+ + phosphatidylserine didodecanoyl <-> CO2 + phosphatidylethanolamine didodecanoyl in the cytosol. Phosphatidylserine decarboxylase (n-C12:0) (EC 4.1.1.65), encoded by BJ6T_RS29135.
- ATP + 1,2-Diacyl-sn-glycerol ditetradecanoyl <-> ADP + 1,2-ditetradecanoyl-sn-glycerol 3-phosphate in the cytosol. diacylglycerol kinase (n-C14:0) (EC 2.7.1.107), encoded by BJ6T_RS29215.
- CTP + 1,2-ditetradecanoyl-sn-glycerol 3-phosphate <-> PPi + H+ + CDP-1,2-ditetradecanoylglycerol in the cytosol. CDP-diacylglycerol synthetase (n-C14:0) (EC 2.7.7.41), encoded by BJ6T_RS23360.
- L-Serine + CDP-1,2-ditetradecanoylglycerol -> CMP + 2 H+ + phosphatidylserine ditetradecanoyl in the cytosol. Phosphatidylserine syntase (n-C14:0) (EC 2.7.8.8), encoded by BJ6T_RS29130.
- 2 H+ + phosphatidylserine ditetradecanoyl <-> CO2 + phosphatidylethanolamine ditetradecanoyl in the cytosol. Phosphatidylserine decarboxylase (n-C14:0) (EC 4.1.1.65), encoded by BJ6T_RS29135.
- ATP + 1,2-Diacyl-sn-glycerol dihexadec-9-enoyl <-> ADP + 1,2-dihexadec-9-enoyl-sn-glycerol 3-phosphate in the cytosol. diacylglycerol kinase (n-C16:1) (EC 2.7.1.107), encoded by BJ6T_RS29215.
- CTP + 1,2-dihexadec-9-enoyl-sn-glycerol 3-phosphate <-> PPi + H+ + CDP-1,2-dihexadec-9-enoylglycerol in the cytosol. CDP-diacylglycerol synthetase (n-C16:1) (EC 2.7.7.41), encoded by BJ6T_RS23360.
- L-Serine + CDP-1,2-dihexadec-9-enoylglycerol -> CMP + 2 H+ + phosphatidylserine dihexadec-9-enoyl in the cytosol. Phosphatidylserine syntase (n-C16:1) (EC 2.7.8.8), encoded by BJ6T_RS29130.
- 2 H+ + phosphatidylserine dihexadec-9-enoyl <-> CO2 + phosphatidylethanolamine dihexadec-9enoyl in the cytosol. Phosphatidylserine decarboxylase (n-C16:1) (EC 4.1.1.65), encoded by BJ6T_RS29135.

Subsystem: Glycerophospholipid metabolism